Metabolic pathways - Buttiauxella agrestis (part 2 of 10)
KEGG pathway bage01100
Organism: Buttiauxella agrestis (Prokaryotes > Bacteria > Enterobacteria > Buttiauxella)
Projected from a reference pathway through KEGG orthologs, so not all of it need apply to this organism.
Only part of this genome's gene assignments is listed here.

## Citrate cycle (TCA cycle, Krebs cycle) (module M00009, complete in this genome)
2) Citrate <=> Isocitrate. Citrate <=> cis-Aconitate + H2O (R01325, EC 4.2.1.3). Catalysed by aconitate hydratase: BADSM9389_20200; aconitate hydratase 2 / 2-methylisocitrate dehydratase: BADSM9389_34270. Then: Isocitrate <=> cis-Aconitate + H2O (R01900, EC 4.2.1.3). Catalysed by aconitate hydratase: BADSM9389_20200; aconitate hydratase 2 / 2-methylisocitrate dehydratase: BADSM9389_34270. Alternatively: Citrate <=> Isocitrate (R01324, EC 4.2.1.3). Catalysed by aconitate hydratase: BADSM9389_20200; aconitate hydratase 2 / 2-methylisocitrate dehydratase: BADSM9389_34270.
3) Isocitrate <=> 2-Oxoglutarate. Isocitrate + NADP+ <=> Oxalosuccinate + NADPH + H+ (R01899, EC 1.1.1.42). Catalysed by isocitrate dehydrogenase: BADSM9389_25110. Then: Oxalosuccinate <=> 2-Oxoglutarate + CO2 (R00268, EC 1.1.1.42). Catalysed by isocitrate dehydrogenase: BADSM9389_25110. Alternatively: Isocitrate + NADP+ <=> 2-Oxoglutarate + CO2 + NADPH + H+ (R00267, EC 1.1.1.42). Catalysed by isocitrate dehydrogenase: BADSM9389_25110.
4) 2-Oxoglutarate + Enzyme N6-(lipoyl)lysine => [Dihydrolipoyllysine-residue succinyltransferase] S-succinyldihydrolipoyllysine. 2-Oxoglutarate + Thiamin diphosphate <=> 3-Carboxy-1-hydroxypropyl-ThPP + CO2 (R00621, EC 1.2.4.2). Catalysed by 2-oxoglutarate dehydrogenase E1 component: sucA (BADSM9389_12810). Then: 3-Carboxy-1-hydroxypropyl-ThPP + Enzyme N6-(lipoyl)lysine <=> [Dihydrolipoyllysine-residue succinyltransferase] S-succinyldihydrolipoyllysine + Thiamin diphosphate (R03316, EC 1.2.4.2). Catalysed by 2-oxoglutarate dehydrogenase E1 component: sucA. Alternatively: 2-Oxoglutarate + Enzyme N6-(lipoyl)lysine <=> [Dihydrolipoyllysine-residue succinyltransferase] S-succinyldihydrolipoyllysine + CO2 (R01700, EC 1.2.4.2). Catalysed by 2-oxoglutarate dehydrogenase E1 component: sucA.
5) [Dihydrolipoyllysine-residue succinyltransferase] S-succinyldihydrolipoyllysine => Succinyl-CoA + Enzyme N6-(dihydrolipoyl)lysine. Succinyl-CoA + Enzyme N6-(dihydrolipoyl)lysine <=> CoA + [Dihydrolipoyllysine-residue succinyltransferase] S-succinyldihydrolipoyllysine (R02570, EC 2.3.1.61). Catalysed by 2-oxoglutarate dehydrogenase E2 component (dihydrolipoamide succinyltransferase): BADSM9389_12820.
6) Enzyme N6-(dihydrolipoyl)lysine <=> Enzyme N6-(lipoyl)lysine. Enzyme N6-(dihydrolipoyl)lysine + NAD+ <=> Enzyme N6-(lipoyl)lysine + NADH + H+ (R07618, EC 1.8.1.4). Catalysed by dihydrolipoyl dehydrogenase: lpdA (BADSM9389_34300).
7) Succinyl-CoA <=> Succinate. ATP + Succinate + CoA <=> ADP + Orthophosphate + Succinyl-CoA (R00405, EC 6.2.1.5). Catalysed by succinyl-CoA synthetase alpha subunit: BADSM9389_12840; succinyl-CoA synthetase beta subunit: BADSM9389_12830.
8) Succinate <=> Fumarate. Quinone + Succinate <=> Hydroquinone + Fumarate (R02164, EC 1.3.5.1). Catalysed by succinate dehydrogenase flavoprotein subunit: BADSM9389_12790; succinate dehydrogenase iron-sulfur subunit: BADSM9389_12800; succinate dehydrogenase cytochrome b subunit: sdhC (BADSM9389_12770); succinate dehydrogenase membrane anchor subunit: BADSM9389_12780; succinate dehydrogenase flavoprotein subunit: BADSM9389_37420; succinate dehydrogenase iron-sulfur subunit: BADSM9389_37430; succinate dehydrogenase subunit C: frdC (BADSM9389_37440); succinate dehydrogenase subunit D: frdD (BADSM9389_37450).
9) Fumarate <=> (S)-Malate. (S)-Malate <=> Fumarate + H2O (R01082, EC 4.2.1.2). Catalysed by fumarate hydratase D: fumD (BADSM9389_17370); fumarate hydratase, class I: BADSM9389_22760; fumarate hydratase, class II: BADSM9389_22750; fumarate hydratase E: BADSM9389_07200.
10) (S)-Malate <=> Oxaloacetate. (S)-Malate + NAD+ <=> Oxaloacetate + NADH + H+ (R00342, EC 1.1.1.37). Catalysed by malate dehydrogenase: BADSM9389_04480.

## Valine/isoleucine biosynthesis, pyruvate => valine / 2-oxobutanoate => isoleucine (module M00019, complete in this genome)
1) Pyruvate <=> (S)-2-Acetolactate. (S)-2-Acetolactate + CO2 <=> 2 Pyruvate (R00226, EC 2.2.1.6). Catalysed by acetolactate synthase I/II/III large subunit: BADSM9389_30830, BADSM9389_34710, BADSM9389_40250; acetolactate synthase I/III small subunit: BADSM9389_30820, ilvN (BADSM9389_34700); acetolactate synthase II small subunit: BADSM9389_40240.
2) (S)-2-Acetolactate <=> 3-Hydroxy-3-methyl-2-oxobutanoic acid (R05071, EC 1.1.1.86). Catalysed by ketol-acid reductoisomerase: BADSM9389_40190.
3) 3-Hydroxy-3-methyl-2-oxobutanoic acid => (R)-2,3-Dihydroxy-3-methylbutanoate. (R)-2,3-Dihydroxy-3-methylbutanoate + NADP+ <=> 3-Hydroxy-3-methyl-2-oxobutanoic acid + NADPH + H+ (R04440, EC 1.1.1.86). Catalysed by ketol-acid reductoisomerase: BADSM9389_40190.
* Alternative to steps 2-3: (S)-2-Acetolactate => (R)-2,3-Dihydroxy-3-methylbutanoate. (R)-2,3-Dihydroxy-3-methylbutanoate + NADP+ <=> (S)-2-Acetolactate + NADPH + H+ (R04439, EC 1.1.1.86). Catalysed by ketol-acid reductoisomerase: BADSM9389_40190.
4) (R)-2,3-Dihydroxy-3-methylbutanoate <=> 3-Methyl-2-oxobutanoic acid. (R)-2,3-Dihydroxy-3-methylbutanoate <=> 3-Methyl-2-oxobutanoic acid + H2O (R04441, EC 4.2.1.9). Catalysed by dihydroxy-acid dehydratase: ilvD (BADSM9389_06410), BADSM9389_40220.
5) 3-Methyl-2-oxobutanoic acid <=> L-Valine. L-Valine + 2-Oxoglutarate <=> 3-Methyl-2-oxobutanoic acid + L-Glutamate (R01214, EC 2.6.1.42). Catalysed by branched-chain amino acid aminotransferase: BADSM9389_40230.
6) New starting compound: 2-Oxobutanoate <=> (S)-2-Aceto-2-hydroxybutanoate. Pyruvate + 2-Oxobutanoate <=> (S)-2-Aceto-2-hydroxybutanoate + CO2 (R08648, EC 2.2.1.6). Catalysed by acetolactate synthase I/II/III large subunit: BADSM9389_30830, BADSM9389_34710, BADSM9389_40250; acetolactate synthase I/III small subunit: BADSM9389_30820, ilvN; acetolactate synthase II small subunit: BADSM9389_40240.
7) (S)-2-Aceto-2-hydroxybutanoate <=> (R)-3-Hydroxy-3-methyl-2-oxopentanoate (R05069, EC 1.1.1.86). Catalysed by ketol-acid reductoisomerase: BADSM9389_40190.
8) (R)-3-Hydroxy-3-methyl-2-oxopentanoate => (R)-2,3-Dihydroxy-3-methylpentanoate. (R)-2,3-Dihydroxy-3-methylpentanoate + NADP+ <=> (R)-3-Hydroxy-3-methyl-2-oxopentanoate + NADPH + H+ (R05068, EC 1.1.1.86). Catalysed by ketol-acid reductoisomerase: BADSM9389_40190.
9) (R)-2,3-Dihydroxy-3-methylpentanoate <=> (S)-3-Methyl-2-oxopentanoic acid. (R)-2,3-Dihydroxy-3-methylpentanoate <=> (S)-3-Methyl-2-oxopentanoic acid + H2O (R05070, EC 4.2.1.9). Catalysed by dihydroxy-acid dehydratase: ilvD, BADSM9389_40220.
10) (S)-3-Methyl-2-oxopentanoic acid <=> L-Isoleucine. L-Isoleucine + 2-Oxoglutarate <=> (S)-3-Methyl-2-oxopentanoic acid + L-Glutamate (R02199, EC 2.6.1.42). Catalysed by branched-chain amino acid aminotransferase: BADSM9389_40230.

## Heme biosynthesis, plants and bacteria, glutamate => heme (module M00121, complete in this genome)
1) L-Glutamate <=> L-Glutamyl-tRNA(Glu). tRNA(Glu) + L-Glutamate + ATP <=> L-Glutamyl-tRNA(Glu) + Diphosphate + AMP (R05578, EC 6.1.1.17). Catalysed by glutamyl-tRNA synthetase: BADSM9389_11650.
2) L-Glutamyl-tRNA(Glu) <=> (S)-4-Amino-5-oxopentanoate. L-Glutamyl-tRNA(Glu) + NADPH + H+ <=> (S)-4-Amino-5-oxopentanoate + tRNA(Glu) + NADP+ (R04109, EC 1.2.1.70). Catalysed by glutamyl-tRNA reductase: BADSM9389_23630.
3) (S)-4-Amino-5-oxopentanoate <=> 5-Aminolevulinate. 5-Aminolevulinate <=> (S)-4-Amino-5-oxopentanoate (R02272, EC 5.4.3.8). Catalysed by glutamate-1-semialdehyde 2,1-aminomutase: hemL (BADSM9389_33990).
4) 5-Aminolevulinate <=> Porphobilinogen. 2 5-Aminolevulinate <=> Porphobilinogen + 2 H2O (R00036, EC 4.2.1.24). Catalysed by porphobilinogen synthase: BADSM9389_39600.
5) Porphobilinogen <=> Hydroxymethylbilane. 4 Porphobilinogen + H2O <=> Hydroxymethylbilane + 4 Ammonia (R00084, EC 2.5.1.61). Catalysed by hydroxymethylbilane synthase: BADSM9389_39940.
6) Hydroxymethylbilane <=> Uroporphyrinogen III. Hydroxymethylbilane <=> Uroporphyrinogen III + H2O (R03165, EC 4.2.1.75). Catalysed by uroporphyrinogen-III synthase: BADSM9389_39950.
7) Uroporphyrinogen III <=> Coproporphyrinogen III. Uroporphyrinogen III <=> Coproporphyrinogen III + 4 CO2 (R03197, EC 4.1.1.37). Catalysed by uroporphyrinogen decarboxylase: BADSM9389_39150.
8) Coproporphyrinogen III <=> Protoporphyrinogen IX. Coproporphyrinogen III + Oxygen <=> Protoporphyrinogen IX + 2 CO2 + 2 H2O (R03220, EC 1.3.3.3). Catalysed by coproporphyrinogen III oxidase: BADSM9389_11390. Alternatively: Coproporphyrinogen III + 2 S-Adenosyl-L-methionine <=> Protoporphyrinogen IX + 2 CO2 + 2 L-Methionine + 2 5'-Deoxyadenosine (R06895, EC 1.3.98.3). Catalysed by oxygen-independent coproporphyrinogen III oxidase: hemN (BADSM9389_41510).
9) Protoporphyrinogen IX <=> Protoporphyrin. Protoporphyrinogen IX + 3 Quinone <=> Protoporphyrin + 3 Hydroquinone (R09489, EC 1.3.5.3). Catalysed by menaquinone-dependent protoporphyrinogen oxidase: hemG (BADSM9389_39510).
10) Protoporphyrin <=> Heme. Protoporphyrin + Fe2+ <=> Heme + 2 H+ (R00310, EC 4.98.1.1). Catalysed by protoporphyrin/coproporphyrin ferrochelatase: BADSM9389_31520.

## Histidine biosynthesis, PRPP => histidine (module M00026, complete in this genome)
1) 5-Phospho-alpha-D-ribose 1-diphosphate <=> 1-(5-Phospho-D-ribosyl)-ATP. 1-(5-Phospho-D-ribosyl)-ATP + Diphosphate <=> ATP + 5-Phospho-alpha-D-ribose 1-diphosphate (R01071, EC 2.4.2.17). Catalysed by ATP phosphoribosyltransferase: BADSM9389_15160.
2) 1-(5-Phospho-D-ribosyl)-ATP <=> Phosphoribosyl-AMP. 1-(5-Phospho-D-ribosyl)-ATP + H2O <=> Phosphoribosyl-AMP + Diphosphate (R04035, EC 3.6.1.31). Catalysed by phosphoribosyl-AMP cyclohydrolase / phosphoribosyl-ATP pyrophosphohydrolase: BADSM9389_15090.
3) Phosphoribosyl-AMP <=> 5-(5-Phospho-D-ribosylaminoformimino)-1-(5-phosphoribosyl)-imidazole-4-carboxamide. Phosphoribosyl-AMP + H2O <=> 5-(5-Phospho-D-ribosylaminoformimino)-1-(5-phosphoribosyl)-imidazole-4-carboxamide (R04037, EC 3.5.4.19). Catalysed by phosphoribosyl-AMP cyclohydrolase / phosphoribosyl-ATP pyrophosphohydrolase: BADSM9389_15090.
4) 5-(5-Phospho-D-ribosylaminoformimino)-1-(5-phosphoribosyl)-imidazole-4-carboxamide <=> N-(5'-Phospho-D-1'-ribulosylformimino)-5-amino-1-(5''-phospho-D-ribosyl)-4-imidazolecarboxamide (R04640, EC 5.3.1.16). Catalysed by phosphoribosylformimino-5-aminoimidazole carboxamide ribotide isomerase: BADSM9389_15110.
5) N-(5'-Phospho-D-1'-ribulosylformimino)-5-amino-1-(5''-phospho-D-ribosyl)-4-imidazolecarboxamide <=> D-erythro-1-(Imidazol-4-yl)glycerol 3-phosphate. N-(5'-Phospho-D-1'-ribulosylformimino)-5-amino-1-(5''-phospho-D-ribosyl)-4-imidazolecarboxamide + L-Glutamine <=> D-erythro-1-(Imidazol-4-yl)glycerol 3-phosphate + 1-(5'-Phosphoribosyl)-5-amino-4-imidazolecarboxamide + L-Glutamate (R04558, EC 4.3.2.10). Catalysed by imidazole glycerol-phosphate synthase subunit HisF: BADSM9389_15100; imidazole glycerol-phosphate synthase subunit HisH: hisH (BADSM9389_15120).
6) D-erythro-1-(Imidazol-4-yl)glycerol 3-phosphate <=> 3-(Imidazol-4-yl)-2-oxopropyl phosphate. D-erythro-1-(Imidazol-4-yl)glycerol 3-phosphate <=> 3-(Imidazol-4-yl)-2-oxopropyl phosphate + H2O (R03457, EC 4.2.1.19). Catalysed by imidazoleglycerol-phosphate dehydratase / histidinol-phosphatase: BADSM9389_15130.
7) 3-(Imidazol-4-yl)-2-oxopropyl phosphate <=> L-Histidinol phosphate. L-Histidinol phosphate + 2-Oxoglutarate <=> 3-(Imidazol-4-yl)-2-oxopropyl phosphate + L-Glutamate (R03243, EC 2.6.1.9). Catalysed by histidinol-phosphate aminotransferase: BADSM9389_15140.
8) L-Histidinol phosphate <=> L-Histidinol. L-Histidinol phosphate + H2O <=> L-Histidinol + Orthophosphate (R03013, EC 3.1.3.15). Catalysed by imidazoleglycerol-phosphate dehydratase / histidinol-phosphatase: BADSM9389_15130.
9) L-Histidinol <=> L-Histidinal. L-Histidinol + NAD+ <=> L-Histidinal + NADH + H+ (R03012, EC 1.1.1.23). Catalysed by histidinol dehydrogenase: hisD (BADSM9389_15150).
10) L-Histidinal <=> L-Histidine. L-Histidinal + H2O + NAD+ <=> L-Histidine + NADH + H+ (R01163, EC 1.1.1.23). Catalysed by histidinol dehydrogenase: hisD.

## KDO2-lipid A biosynthesis, Raetz pathway, LpxL-LpxM type (module M00060, complete in this genome)
1) UDP-N-acetyl-alpha-D-glucosamine <=> UDP-3-O-(3-hydroxytetradecanoyl)-N-acetylglucosamine. (3R)-3-Hydroxytetradecanoyl-[acyl-carrier protein] + UDP-N-acetyl-alpha-D-glucosamine <=> Acyl-carrier protein + UDP-3-O-(3-hydroxytetradecanoyl)-N-acetylglucosamine (R04567, EC 2.3.1.129). Catalysed by UDP-N-acetylglucosamine acyltransferase: BADSM9389_17320, BADSM9389_33740.
2) UDP-3-O-(3-hydroxytetradecanoyl)-N-acetylglucosamine <=> UDP-3-O-(3-hydroxytetradecanoyl)-D-glucosamine. UDP-3-O-(3-hydroxytetradecanoyl)-N-acetylglucosamine + H2O <=> UDP-3-O-(3-hydroxytetradecanoyl)-D-glucosamine + Acetate (R04587, EC 3.5.1.108). Catalysed by UDP-3-O-[3-hydroxymyristoyl] N-acetylglucosamine deacetylase: BADSM9389_34530.
3) UDP-3-O-(3-hydroxytetradecanoyl)-D-glucosamine <=> UDP-2,3-bis(3-hydroxytetradecanoyl)glucosamine. UDP-3-O-(3-hydroxytetradecanoyl)-D-glucosamine + (3R)-3-Hydroxytetradecanoyl-[acyl-carrier protein] <=> UDP-2,3-bis(3-hydroxytetradecanoyl)glucosamine + Acyl-carrier protein (R04550, EC 2.3.1.191). Catalysed by UDP-3-O-[3-hydroxymyristoyl] glucosamine N-acyltransferase: lpxD (BADSM9389_33760).
4) UDP-2,3-bis(3-hydroxytetradecanoyl)glucosamine <=> Lipid X. UDP-2,3-bis(3-hydroxytetradecanoyl)glucosamine + H2O <=> UMP + Lipid X (R04549, EC 3.6.1.54). Catalysed by UDP-2,3-diacylglucosamine hydrolase: BADSM9389_31100.
5) UDP-2,3-bis(3-hydroxytetradecanoyl)glucosamine + Lipid X <=> Lipid A disaccharide. UDP-2,3-bis(3-hydroxytetradecanoyl)glucosamine + Lipid X <=> UDP + Lipid A disaccharide (R04606, EC 2.4.1.182). Catalysed by lipid-A-disaccharide synthase: BADSM9389_33730.
6) Lipid A disaccharide <=> 2,3,2'3'-Tetrakis(3-hydroxytetradecanoyl)-D-glucosaminyl-1,6-beta-D-glucosamine 1,4'-bisphosphate. ATP + Lipid A disaccharide <=> ADP + 2,3,2'3'-Tetrakis(3-hydroxytetradecanoyl)-D-glucosaminyl-1,6-beta-D-glucosamine 1,4'-bisphosphate (R04657, EC 2.7.1.130). Catalysed by tetraacyldisaccharide 4'-kinase: BADSM9389_27300.
7) 2,3,2'3'-Tetrakis(3-hydroxytetradecanoyl)-D-glucosaminyl-1,6-beta-D-glucosamine 1,4'-bisphosphate <=> 3-Deoxy-D-manno-octulosonyl-lipid IV(A). 2,3,2'3'-Tetrakis(3-hydroxytetradecanoyl)-D-glucosaminyl-1,6-beta-D-glucosamine 1,4'-bisphosphate + CMP-3-deoxy-D-manno-octulosonate <=> 3-Deoxy-D-manno-octulosonyl-lipid IV(A) + CMP (R04658, EC 2.4.99.12). Catalysed by 3-deoxy-D-manno-octulosonic-acid transferase: BADSM9389_41130.
8) 3-Deoxy-D-manno-octulosonyl-lipid IV(A) <=> KDO2-lipid IVA. 3-Deoxy-D-manno-octulosonyl-lipid IV(A) + CMP-3-deoxy-D-manno-octulosonate <=> KDO2-lipid IVA + CMP (R05074, EC 2.4.99.13). Catalysed by 3-deoxy-D-manno-octulosonic-acid transferase: BADSM9389_41130.
9) KDO2-lipid IVA <=> Lauroyl-KDO2-lipid IV(A). Dodecanoyl-[acyl-carrier protein] + KDO2-lipid IVA <=> Lauroyl-KDO2-lipid IV(A) + Acyl-carrier protein (R05146, EC 2.3.1.241). Catalysed by Kdo2-lipid IVA lauroyltransferase/acyltransferase: BADSM9389_26000.
10) Lauroyl-KDO2-lipid IV(A) <=> KDO2-lipid A. Tetradecanoyl-[acp] + Lauroyl-KDO2-lipid IV(A) <=> KDO2-lipid A + Acyl-carrier protein (R05075, EC 2.3.1.243). Catalysed by lauroyl-Kdo2-lipid IVA myristoyltransferase: BADSM9389_17530.

## Glycolysis (Embden-Meyerhof pathway), glucose => pyruvate (module M00001, complete in this genome)
1) alpha-D-Glucose <=> alpha-D-Glucose 6-phosphate. ATP + alpha-D-Glucose <=> ADP + alpha-D-Glucose 6-phosphate (R01786, EC 2.7.1.2). Catalysed by glucokinase: BADSM9389_11780.
2) alpha-D-Glucose 6-phosphate <=> D-Fructose 6-phosphate. Reaction R13199 (BADSM9389_38290, BADSM9389_06480, BADSM9389_06490), as in step 9 of module M00004.
3) D-Fructose 6-phosphate <=> D-Fructose 1,6-bisphosphate. ATP + D-Fructose 6-phosphate <=> ADP + D-Fructose 1,6-bisphosphate (R00756, EC 2.7.1.11). Catalysed by 6-phosphofructokinase 1: BADSM9389_02340, pfkA (BADSM9389_40840); 6-phosphofructokinase 2: BADSM9389_24460.
4) D-Fructose 1,6-bisphosphate <=> Glycerone phosphate + D-Glyceraldehyde 3-phosphate (R01068, EC 4.1.2.13). Catalysed by fructose-bisphosphate aldolase, class II: BADSM9389_02310, BADSM9389_07240, BADSM9389_38450; fructose-bisphosphate aldolase, class I: BADSM9389_14430.
5) Glycerone phosphate <=> D-Glyceraldehyde 3-phosphate. D-Glyceraldehyde 3-phosphate <=> Glycerone phosphate (R01015, EC 5.3.1.1). Catalysed by triosephosphate isomerase (TIM): BADSM9389_40810.
6) D-Glyceraldehyde 3-phosphate <=> 3-Phospho-D-glyceroyl phosphate. D-Glyceraldehyde 3-phosphate + Orthophosphate + NAD+ <=> 3-Phospho-D-glyceroyl phosphate + NADH + H+ (R01061, EC 1.2.1.12). Catalysed by glyceraldehyde 3-phosphate dehydrogenase (phosphorylating): BADSM9389_20850, BADSM9389_24920.
7) 3-Phospho-D-glyceroyl phosphate <=> 3-Phospho-D-glycerate. ATP + 3-Phospho-D-glycerate <=> ADP + 3-Phospho-D-glyceroyl phosphate (R01512, EC 2.7.2.3). Catalysed by phosphoglycerate kinase: BADSM9389_07230.
8) 3-Phospho-D-glycerate <=> 2-Phospho-D-glycerate. 2-Phospho-D-glycerate <=> 3-Phospho-D-glycerate (R01518, EC 5.4.2.11, 5.4.2.12). Catalysed by 2,3-bisphosphoglycerate-dependent phosphoglycerate mutase: BADSM9389_13110; 2,3-bisphosphoglycerate-independent phosphoglycerate mutase: BADSM9389_40950; 2,3-bisphosphoglycerate-dependent phosphoglycerate mutase: BADSM9389_06100.
9) 2-Phospho-D-glycerate <=> Phosphoenolpyruvate. 2-Phospho-D-glycerate <=> Phosphoenolpyruvate + H2O (R00658, EC 4.2.1.11). Catalysed by enolase 1/2/3: BADSM9389_09080.
10) Phosphoenolpyruvate <=> Pyruvate. ATP + Pyruvate <=> ADP + Phosphoenolpyruvate (R00200, EC 2.7.1.40). Catalysed by pyruvate kinase: pyk (BADSM9389_17540), pykF (BADSM9389_23980).

## Lysine biosynthesis, succinyl-DAP pathway, aspartate => lysine (module M00016, complete in this genome)
1) L-Aspartate <=> 4-Phospho-L-aspartate. ATP + L-Aspartate <=> ADP + 4-Phospho-L-aspartate (R00480, EC 2.7.2.4). Catalysed by aspartate kinase: lysC (BADSM9389_38310); bifunctional aspartokinase / homoserine dehydrogenase 1: BADSM9389_06180; bifunctional aspartokinase / homoserine dehydrogenase 2: BADSM9389_40630.
2) 4-Phospho-L-aspartate <=> L-Aspartate 4-semialdehyde. L-Aspartate 4-semialdehyde + Orthophosphate + NADP+ <=> 4-Phospho-L-aspartate + NADPH + H+ (R02291, EC 1.2.1.11). Catalysed by aspartate-semialdehyde dehydrogenase: BADSM9389_02680, BADSM9389_30080.
3) L-Aspartate 4-semialdehyde <=> (2S,4S)-4-Hydroxy-2,3,4,5-tetrahydrodipicolinate. L-Aspartate 4-semialdehyde + Pyruvate <=> (2S,4S)-4-Hydroxy-2,3,4,5-tetrahydrodipicolinate + H2O (R10147, EC 4.3.3.7). Catalysed by 4-hydroxy-tetrahydrodipicolinate synthase: BADSM9389_11170.
4) (2S,4S)-4-Hydroxy-2,3,4,5-tetrahydrodipicolinate <=> 2,3,4,5-Tetrahydrodipicolinate. 2,3,4,5-Tetrahydrodipicolinate + NAD+ + H2O <=> (2S,4S)-4-Hydroxy-2,3,4,5-tetrahydrodipicolinate + NADH + H+ (R04198, EC 1.17.1.8). Catalysed by 4-hydroxy-tetrahydrodipicolinate reductase: BADSM9389_06620. Alternatively: 2,3,4,5-Tetrahydrodipicolinate + NADP+ + H2O <=> (2S,4S)-4-Hydroxy-2,3,4,5-tetrahydrodipicolinate + NADPH + H+ (R04199, EC 1.17.1.8). Catalysed by 4-hydroxy-tetrahydrodipicolinate reductase: BADSM9389_06620.
5) 2,3,4,5-Tetrahydrodipicolinate <=> N-Succinyl-2-L-amino-6-oxoheptanedioate. Succinyl-CoA + 2,3,4,5-Tetrahydrodipicolinate + H2O <=> CoA + N-Succinyl-2-L-amino-6-oxoheptanedioate (R04365, EC 2.3.1.117). Catalysed by 2,3,4,5-tetrahydropyridine-2,6-dicarboxylate N-succinyltransferase: dapD (BADSM9389_33890).
6) N-Succinyl-2-L-amino-6-oxoheptanedioate <=> N-Succinyl-LL-2,6-diaminoheptanedioate. N-Succinyl-LL-2,6-diaminoheptanedioate + 2-Oxoglutarate <=> N-Succinyl-2-L-amino-6-oxoheptanedioate + L-Glutamate (R04475, EC 2.6.1.17). Catalysed by acetylornithine/N-succinyldiaminopimelate aminotransferase: BADSM9389_03320.
7) N-Succinyl-LL-2,6-diaminoheptanedioate <=> LL-2,6-Diaminoheptanedioate. N-Succinyl-LL-2,6-diaminoheptanedioate + H2O <=> Succinate + LL-2,6-Diaminoheptanedioate (R02734, EC 3.5.1.18). Catalysed by succinyl-diaminopimelate desuccinylase: BADSM9389_11240.
8) LL-2,6-Diaminoheptanedioate <=> meso-2,6-Diaminoheptanedioate (R02735, EC 5.1.1.7). Catalysed by diaminopimelate epimerase: BADSM9389_39900.
9) meso-2,6-Diaminoheptanedioate <=> L-Lysine. meso-2,6-Diaminoheptanedioate <=> L-Lysine + CO2 (R00451, EC 4.1.1.20). Catalysed by diaminopimelate decarboxylase: BADSM9389_08420.

## Methionine biosynthesis, aspartate => homoserine => methionine (module M00017, complete in this genome)
1) L-Aspartate <=> 4-Phospho-L-aspartate. Reaction R00480 (lysC, BADSM9389_06180, BADSM9389_40630), as in step 1 of module M00016.
2) 4-Phospho-L-aspartate <=> L-Aspartate 4-semialdehyde. Reaction R02291 (BADSM9389_02680, BADSM9389_30080), as in step 2 of module M00016.
3) L-Aspartate 4-semialdehyde <=> L-Homoserine. L-Homoserine + NAD+ <=> L-Aspartate 4-semialdehyde + NADH + H+ (R01773, EC 1.1.1.3). Catalysed by bifunctional aspartokinase / homoserine dehydrogenase 1: BADSM9389_06180; bifunctional aspartokinase / homoserine dehydrogenase 2: BADSM9389_40630. Alternatively: L-Homoserine + NADP+ <=> L-Aspartate 4-semialdehyde + NADPH + H+ (R01775, EC 1.1.1.3). Catalysed by bifunctional aspartokinase / homoserine dehydrogenase 1: BADSM9389_06180; bifunctional aspartokinase / homoserine dehydrogenase 2: BADSM9389_40630.
4) L-Homoserine <=> O-Succinyl-L-homoserine. Succinyl-CoA + L-Homoserine <=> CoA + O-Succinyl-L-homoserine (R01777, EC 2.3.1.46). Catalysed by homoserine O-succinyltransferase/O-acetyltransferase: BADSM9389_39040.
5) O-Succinyl-L-homoserine <=> L-Cystathionine. O-Succinyl-L-homoserine + L-Cysteine <=> L-Cystathionine + Succinate (R03260, EC 2.5.1.48). Catalysed by cystathionine gamma-synthase: BADSM9389_40640.
6) From the product of step 3: L-Homoserine <=> O-Phospho-L-homoserine. ATP + L-Homoserine <=> ADP + O-Phospho-L-homoserine (R01771, EC 2.7.1.39). Catalysed by homoserine kinase: BADSM9389_06190.
7) O-Phospho-L-homoserine <=> L-Cystathionine. Reaction R13363.
8) L-Cystathionine <=> L-Homocysteine. L-Cystathionine + H2O <=> L-Homocysteine + Ammonia + Pyruvate (R01286, EC 4.4.1.13). Catalysed by cysteine-S-conjugate beta-lyase: BADSM9389_34970; cysteine-S-conjugate beta-lyase: BADSM9389_17350, BADSM9389_22820, BADSM9389_30200.
9) L-Homocysteine <=> L-Methionine. 5-Methyltetrahydrofolate + L-Homocysteine <=> Tetrahydrofolate + L-Methionine (R00946, EC 2.1.1.13). Catalysed by 5-methyltetrahydrofolate--homocysteine methyltransferase: BADSM9389_38990. Alternatively: 5-Methyltetrahydropteroyltri-L-glutamate + L-Homocysteine <=> Tetrahydropteroyltri-L-glutamate + L-Methionine (R04405, EC 2.1.1.14). Catalysed by 5-methyltetrahydropteroyltriglutamate--homocysteine methyltransferase: BADSM9389_15880, BADSM9389_39740.

## Cobalamin biosynthesis, cobyrinate a,c-diamide => cobalamin (module M00122, complete in this genome)
1) Cob(II)yrinate a,c diamide <=> Adenosyl cobyrinate a,c diamide. 2 ATP + 2 Cob(II)yrinate a,c diamide + [Reduced NADPH---hemoprotein reductase] <=> 2 Triphosphate + 2 Adenosyl cobyrinate a,c diamide + [Oxidized NADPH---hemoprotein reductase] (R12184, EC 2.5.1.17). Catalysed by cob(I)alamin adenosyltransferase: BADSM9389_20120.
2) Adenosyl cobyrinate a,c diamide <=> Adenosyl cobyrinate hexaamide. Adenosyl cobyrinate a,c diamide + 4 L-Glutamine + 4 ATP + 4 H2O <=> Adenosyl cobyrinate hexaamide + 4 L-Glutamate + 4 Orthophosphate + 4 ADP (R05225, EC 6.3.5.10). Catalysed by adenosylcobyric acid synthase: BADSM9389_15430.
3) Adenosyl cobyrinate hexaamide <=> Adenosyl cobinamide. ATP + Adenosyl cobyrinate hexaamide + (R)-1-Aminopropan-2-ol <=> ADP + Orthophosphate + Adenosyl cobinamide (R07302, EC 6.3.1.10). Catalysed by adenosylcobinamide-phosphate synthase: BADSM9389_15280.
4) Adenosyl cobinamide <=> Adenosyl cobinamide phosphate. Adenosyl cobinamide + ATP <=> Adenosyl cobinamide phosphate + ADP (R05221, EC 2.7.1.156). Catalysed by adenosylcobinamide kinase / adenosylcobinamide-phosphate guanylyltransferase: BADSM9389_15440. Alternatively: Adenosyl cobinamide + GTP <=> Adenosyl cobinamide phosphate + GDP (R06558, EC 2.7.1.156). Catalysed by adenosylcobinamide kinase / adenosylcobinamide-phosphate guanylyltransferase: BADSM9389_15440.
* Alternative to steps 3-4: Adenosyl cobyrinate hexaamide <=> Adenosyl cobinamide phosphate. Adenosyl cobyrinate hexaamide + D-1-Aminopropan-2-ol O-phosphate + ATP <=> Adenosyl cobinamide phosphate + ADP + Orthophosphate (R06529, EC 6.3.1.10). Catalysed by adenosylcobinamide-phosphate synthase: BADSM9389_15280.
5) Adenosyl cobinamide phosphate <=> Adenosine-GDP-cobinamide. Adenosyl cobinamide phosphate + GTP <=> Adenosine-GDP-cobinamide + Diphosphate (R05222, EC 2.7.7.62). Catalysed by adenosylcobinamide kinase / adenosylcobinamide-phosphate guanylyltransferase: BADSM9389_15440.
6) New starting compound: Dimethylbenzimidazole <=> N1-(5-Phospho-alpha-D-ribosyl)-5,6-dimethylbenzimidazole. Nicotinate D-ribonucleotide + Dimethylbenzimidazole <=> Nicotinate + N1-(5-Phospho-alpha-D-ribosyl)-5,6-dimethylbenzimidazole + H+ (R04148, EC 2.4.2.21). Catalysed by nicotinate-nucleotide--dimethylbenzimidazole phosphoribosyltransferase: BADSM9389_15460.
7) N1-(5-Phospho-alpha-D-ribosyl)-5,6-dimethylbenzimidazole <=> alpha-Ribazole. N1-(5-Phospho-alpha-D-ribosyl)-5,6-dimethylbenzimidazole + H2O <=> alpha-Ribazole + Orthophosphate (R04594, EC 3.1.3.73). Catalysed by alpha-ribazole phosphatase: BADSM9389_29650.
8) Adenosine-GDP-cobinamide + alpha-Ribazole <=> Cobamide coenzyme. Cobamide coenzyme + GMP <=> Adenosine-GDP-cobinamide + alpha-Ribazole (R05223, EC 2.7.8.26). Catalysed by adenosylcobinamide-GDP ribazoletransferase: BADSM9389_15450.

## Pimeloyl-ACP biosynthesis, BioC-BioH pathway, malonyl-ACP => pimeloyl-ACP (module M00572, complete in this genome)
1) Malonyl-[acyl-carrier protein] <=> Malonyl-[acp] methyl ester. S-Adenosyl-L-methionine + Malonyl-[acyl-carrier protein] <=> S-Adenosyl-L-homocysteine + Malonyl-[acp] methyl ester (R09543, EC 2.1.1.197). Catalysed by malonyl-CoA O-methyltransferase: BADSM9389_28760.
2) Malonyl-[acp] methyl ester <=> 3-Ketoglutaryl-[acp] methyl ester. Malonyl-[acp] methyl ester + Malonyl-[acyl-carrier protein] <=> 3-Ketoglutaryl-[acp] methyl ester + CO2 + Acyl-carrier protein (R10115, EC 2.3.1.179, 2.3.1.41). Catalysed by 3-oxoacyl-[acyl-carrier-protein] synthase I: BADSM9389_12230, BADSM9389_26220; 3-oxoacyl-[acyl-carrier-protein] synthase II: BADSM9389_25620, BADSM9389_26190.
3) 3-Ketoglutaryl-[acp] methyl ester <=> 3-Hydroxyglutaryl-[acp] methyl ester. 3-Ketoglutaryl-[acp] methyl ester + NADPH + H+ <=> 3-Hydroxyglutaryl-[acp] methyl ester + NADP+ (R10116, EC 1.1.1.100). Catalysed by 3-oxoacyl-[acyl-carrier protein] reductase: fabG.
4) 3-Hydroxyglutaryl-[acp] methyl ester <=> Enoylglutaryl-[acp] methyl ester. 3-Hydroxyglutaryl-[acp] methyl ester <=> Enoylglutaryl-[acp] methyl ester + H2O (R10117, EC 4.2.1.59). Catalysed by 3-hydroxyacyl-[acyl-carrier-protein] dehydratase: BADSM9389_33750.
5) Enoylglutaryl-[acp] methyl ester <=> Glutaryl-[acp] methyl ester. Enoylglutaryl-[acp] methyl ester + NADPH + H+ <=> Glutaryl-[acp] methyl ester + NADP+ (R10118, EC 1.3.1.10). Catalysed by enoyl-[acyl-carrier protein] reductase I: fabI.
6) Glutaryl-[acp] methyl ester <=> 3-Ketopimeloyl-[acp] methyl ester. Glutaryl-[acp] methyl ester + Malonyl-[acyl-carrier protein] <=> 3-Ketopimeloyl-[acp] methyl ester + CO2 + Acyl-carrier protein (R10119, EC 2.3.1.179, 2.3.1.41). Catalysed by 3-oxoacyl-[acyl-carrier-protein] synthase I: BADSM9389_12230, BADSM9389_26220; 3-oxoacyl-[acyl-carrier-protein] synthase II: BADSM9389_25620, BADSM9389_26190.
7) 3-Ketopimeloyl-[acp] methyl ester <=> 3-Hydroxypimeloyl-[acp] methyl ester. 3-Ketopimeloyl-[acp] methyl ester + NADPH + H+ <=> 3-Hydroxypimeloyl-[acp] methyl ester + NADP+ (R10120, EC 1.1.1.100). Catalysed by 3-oxoacyl-[acyl-carrier protein] reductase: fabG.
8) 3-Hydroxypimeloyl-[acp] methyl ester <=> Enoylpimeloyl-[acp] methyl ester. 3-Hydroxypimeloyl-[acp] methyl ester <=> Enoylpimeloyl-[acp] methyl ester + H2O (R10121, EC 4.2.1.59). Catalysed by 3-hydroxyacyl-[acyl-carrier-protein] dehydratase: BADSM9389_33750.
9) Enoylpimeloyl-[acp] methyl ester <=> Pimeloyl-[acyl-carrier protein] methyl ester. Enoylpimeloyl-[acp] methyl ester + NADPH + H+ <=> Pimeloyl-[acyl-carrier protein] methyl ester + NADP+ (R10122, EC 1.3.1.10). Catalysed by enoyl-[acyl-carrier protein] reductase I: fabI.
10) Pimeloyl-[acyl-carrier protein] methyl ester <=> Pimeloyl-[acyl-carrier protein]. Pimeloyl-[acyl-carrier protein] methyl ester + H2O <=> Pimeloyl-[acyl-carrier protein] + Methanol (R09725, EC 3.1.1.85). Catalysed by pimeloyl-[acyl-carrier protein] methyl ester esterase: BADSM9389_02820.
